Transport reactions in Homo sapiens (part 17 of 22)
Subsystem of blankName (saracardoso/Metabolic_Models), a genome-scale metabolic model of Homo sapiens. It holds 4034 reactions and 586 genes.

3019. Transport of LeuLeuTrp, Extracellular
   H+ [extracellular] + Leucyl-Leucyl-Tryptophan [extracellular] -> H+ [cytosol] + Leucyl-Leucyl-Tryptophan [cytosol]
   Genes: SLC15A1 or SLC15A2 Closed in the default model.

3020. Transport of LeuPro, Extracellular
   H+ [extracellular] + Leucyl-Proline [extracellular] -> H+ [cytosol] + Leucyl-Proline [cytosol]
   Genes: SLC15A1 or SLC15A2 Closed in the default model.

3021. Transport of LeuProArg, Extracellular
   H+ [extracellular] + Leucyl-Prolyl-Arginine [extracellular] -> H+ [cytosol] + Leucyl-Prolyl-Arginine [cytosol]
   Genes: SLC15A1 or SLC15A2 Closed in the default model.

3022. Transport of LeuSerTrp, Extracellular
   H+ [extracellular] + Leucyl-Seryl-Tryptophan [extracellular] -> H+ [cytosol] + Leucyl-Seryl-Tryptophan [cytosol]
   Genes: SLC15A1 or SLC15A2 Closed in the default model.

3023. Transport of LeuTrp, Extracellular
   H+ [extracellular] + Leucyl-Tryptophan [extracellular] -> H+ [cytosol] + Leucyl-Tryptophan [cytosol]
   Genes: SLC15A1 or SLC15A2 Closed in the default model.

3024. Transport of LeuTrpArg, Extracellular
   H+ [extracellular] + Leucyl-Tryptophanyl-Arginine [extracellular] -> H+ [cytosol] + Leucyl-Tryptophanyl-Arginine [cytosol]
   Genes: SLC15A1 or SLC15A2 Closed in the default model.

3025. Transport of Leutyrtyr, Extracellular
   H+ [extracellular] + Leucyl-Tyrosyl-Tyrosine [extracellular] -> H+ [cytosol] + Leucyl-Tyrosyl-Tyrosine [cytosol]
   Genes: SLC15A1 or SLC15A2 Closed in the default model.

3026. Transport of LeuVal, Extracellular
   H+ [extracellular] + Leucyl-Valine [extracellular] -> H+ [cytosol] + Leucyl-Valine [cytosol]
   Genes: SLC15A1 or SLC15A2 Closed in the default model.

3027. Transport of LysArgLeu, Extracellular
   H+ [extracellular] + Lysyl-Arginyl-Leucine [extracellular] -> H+ [cytosol] + Lysyl-Arginyl-Leucine [cytosol]
   Genes: SLC15A1 or SLC15A2 Closed in the default model.

3028. Transport of LysCysHis, Extracellular
   H+ [extracellular] + Lysyl-Cysteinyl-Histidine [extracellular] -> H+ [cytosol] + Lysyl-Cysteinyl-Histidine [cytosol]
   Genes: SLC15A1 or SLC15A2 Closed in the default model.

3029. Transport of LysGlnPhe, Extracellular
   H+ [extracellular] + Lysyl-Glutaminyl-Phenylalanine [extracellular] -> H+ [cytosol] + Lysyl-Glutaminyl-Phenylalanine [cytosol]
   Genes: SLC15A1 or SLC15A2 Closed in the default model.

3030. Transport of LysGluGlu, Extracellular
   H+ [extracellular] + Lysyl-Glutamyl-Glutamate [extracellular] -> H+ [cytosol] + Lysyl-Glutamyl-Glutamate [cytosol]
   Genes: SLC15A1 or SLC15A2 Closed in the default model.

3031. Transport of LysLysLys, Extracellular
   H+ [extracellular] + Lysyl-Lysyl-Lysine [extracellular] -> H+ [cytosol] + Lysyl-Lysyl-Lysine [cytosol]
   Genes: SLC15A1 or SLC15A2 Closed in the default model.

3032. Transport of LysPheIle, Extracellular
   H+ [extracellular] + Lysyl-Phenylalanyl-Isoleucine [extracellular] -> H+ [cytosol] + Lysyl-Phenylalanyl-Isoleucine [cytosol]
   Genes: SLC15A1 or SLC15A2 Closed in the default model.

3033. Transport of LysTrpArg, Extracellular
   H+ [extracellular] + Lysyl-Tryptophanyl-Arginine [extracellular] -> H+ [cytosol] + Lysyl-Tryptophanyl-Arginine [cytosol]
   Genes: SLC15A1 or SLC15A2 Closed in the default model.

3034. Transport of LystyrIle, Extracellular
   H+ [extracellular] + Lysyl-Tyrosyl-Isoleucine [extracellular] -> H+ [cytosol] + Lysyl-Tyrosyl-Isoleucine [cytosol]
   Genes: SLC15A1 or SLC15A2 Closed in the default model.

3035. Transport of LysValPhe, Extracellular
   H+ [extracellular] + Lysyl-Valyl-Phenylalanine [extracellular] -> H+ [cytosol] + Lysyl-Valyl-Phenylalanine [cytosol]
   Genes: SLC15A1 or SLC15A2 Closed in the default model.

3036. Transport of LysValTrp, Extracellular
   H+ [extracellular] + Lysyl-Valyl-Tryptophan [extracellular] -> H+ [cytosol] + Lysyl-Valyl-Tryptophan [cytosol]
   Genes: SLC15A1 or SLC15A2 Closed in the default model.

3037. Transport of MetArgLeu, Extracellular
   H+ [extracellular] + Methionyl-Arginyl-Leucine [extracellular] -> H+ [cytosol] + Methionyl-Arginyl-Leucine [cytosol]
   Genes: SLC15A1 or SLC15A2 Closed in the default model.

3038. Transport of MetAsntyr, Extracellular
   H+ [extracellular] + Methionyl-Asparaginyl-Tyrosine [extracellular] -> H+ [cytosol] + Methionyl-Asparaginyl-Tyrosine [cytosol]
   Genes: SLC15A1 or SLC15A2 Closed in the default model.

3039. Transport of MetGlntyr, Extracellular
   H+ [extracellular] + Methionyl-Glutaminyl-Tyrosine [extracellular] -> H+ [cytosol] + Methionyl-Glutaminyl-Tyrosine [cytosol]
   Genes: SLC15A1 or SLC15A2 Closed in the default model.

3040. Transport of MetGlyArg, Extracellular
   H+ [extracellular] + Methionyl-Glycyl-Arginine [extracellular] -> H+ [cytosol] + Methionyl-Glycyl-Arginine [cytosol]
   Genes: SLC15A1 or SLC15A2 Closed in the default model.

3041. Transport of MetHisLys, Extracellular
   H+ [extracellular] + Methionyl-Histidyl-Lysine [extracellular] -> H+ [cytosol] + Methionyl-Histidyl-Lysine [cytosol]
   Genes: SLC15A1 or SLC15A2 Closed in the default model.

3042. Transport of MetMetIle, Extracellular
   H+ [extracellular] + Methionyl-Methionyl-Isoleucine [extracellular] -> H+ [cytosol] + Methionyl-Methionyl-Isoleucine [cytosol]
   Genes: SLC15A1 or SLC15A2 Closed in the default model.

3043. Transport of MetPheArg, Extracellular
   H+ [extracellular] + Methionyl-Phenylalanyl-Arginine [extracellular] -> H+ [cytosol] + Methionyl-Phenylalanyl-Arginine [cytosol]
   Genes: SLC15A1 or SLC15A2 Closed in the default model.

3044. Transport of MetTrpPhe, Extracellular
   H+ [extracellular] + Methionyl-Tryptophanyl-Phenylalanine [extracellular] -> H+ [cytosol] + Methionyl-Tryptophanyl-Phenylalanine [cytosol]
   Genes: SLC15A1 or SLC15A2 Closed in the default model.

3045. Transport of PheAsnMet, Extracellular
   H+ [extracellular] + Phenylalanyl-Asparaginyl-Methionine [extracellular] -> H+ [cytosol] + Phenylalanyl-Asparaginyl-Methionine [cytosol]
   Genes: SLC15A1 or SLC15A2 Closed in the default model.

3046. Transport of PheAsp, Extracellular
   H+ [extracellular] + Phenylalanyl-Aspartate [extracellular] -> H+ [cytosol] + Phenylalanyl-Aspartate [cytosol]
   Genes: SLC15A1 or SLC15A2 Closed in the default model.

3047. Transport of PheGlnPhe, Extracellular
   H+ [extracellular] + Phenylalanyl-Glutaminyl-Phenylalanine [extracellular] -> H+ [cytosol] + Phenylalanyl-Glutaminyl-Phenylalanine [cytosol]
   Genes: SLC15A1 or SLC15A2 Closed in the default model.

3048. Transport of PheLeu, Extracellular
   H+ [extracellular] + Phenylalanyl-Leucine [extracellular] -> H+ [cytosol] + Phenylalanyl-Leucine [cytosol]
   Genes: SLC15A1 or SLC15A2 Closed in the default model.

3049. Transport of PheLeuAsp, Extracellular
   H+ [extracellular] + Phenylalanyl-Leucyl-Aspartate [extracellular] -> H+ [cytosol] + Phenylalanyl-Leucyl-Aspartate [cytosol]
   Genes: SLC15A1 or SLC15A2 Closed in the default model.

3050. Transport of PheLeuHis, Extracellular
   H+ [extracellular] + Phenylalanyl-Leucyl-Histidine [extracellular] -> H+ [cytosol] + Phenylalanyl-Leucyl-Histidine [cytosol]
   Genes: SLC15A1 or SLC15A2 Closed in the default model.

3051. Transport of PheLysAla, Extracellular
   H+ [extracellular] + Phenylalanyl-Lysyl-Alanine [extracellular] -> H+ [cytosol] + Phenylalanyl-Lysyl-Alanine [cytosol]
   Genes: SLC15A1 or SLC15A2 Closed in the default model.

3052. Transport of PheLysPro, Extracellular
   H+ [extracellular] + Phenylalanyl-Lysyl-Proline [extracellular] -> H+ [cytosol] + Phenylalanyl-Lysyl-Proline [cytosol]
   Genes: SLC15A1 or SLC15A2 Closed in the default model.

3053. Transport of PhePhe, Extracellular
   H+ [extracellular] + Phenylalanyl-Phenylalanine [extracellular] -> H+ [cytosol] + Phenylalanyl-Phenylalanine [cytosol]
   Genes: SLC15A1 or SLC15A2 Closed in the default model.

3054. Transport of PhePheAsn, Extracellular
   H+ [extracellular] + Phenylalanyl-Phenylalaninyl-Asparagine [extracellular] -> H+ [cytosol] + Phenylalanyl-Phenylalaninyl-Asparagine [cytosol]
   Genes: SLC15A1 or SLC15A2 Closed in the default model.

3055. Transport of PhePheThr, Extracellular
   H+ [extracellular] + Phenylalanyl-Phenylalaninyl-Threonine [extracellular] -> H+ [cytosol] + Phenylalanyl-Phenylalaninyl-Threonine [cytosol]
   Genes: SLC15A1 or SLC15A2 Closed in the default model.

3056. Transport of PheProArg, Extracellular
   H+ [extracellular] + Phenylalanyl-Prolyl-Arginine [extracellular] -> H+ [cytosol] + Phenylalanyl-Prolyl-Arginine [cytosol]
   Genes: SLC15A1 or SLC15A2 Closed in the default model.

3057. Transport of PheSerTrp, Extracellular
   H+ [extracellular] + Phenylalanyl-Seryl-Tryptophan [extracellular] -> H+ [cytosol] + Phenylalanyl-Seryl-Tryptophan [cytosol]
   Genes: SLC15A1 or SLC15A2 Closed in the default model.

3058. Transport of PheThrLys, Extracellular
   H+ [extracellular] + Phenylalanyl-Threonyl-Lysine [extracellular] -> H+ [cytosol] + Phenylalanyl-Threonyl-Lysine [cytosol]
   Genes: SLC15A1 or SLC15A2 Closed in the default model.

3059. Transport of PheTrpLeu, Extracellular
   H+ [extracellular] + Phenylalanyl-Tryptophanyl-Leucine [extracellular] -> H+ [cytosol] + Phenylalanyl-Tryptophanyl-Leucine [cytosol]
   Genes: SLC15A1 or SLC15A2 Closed in the default model.

3060. Transport of Phetyr, Extracellular
   H+ [extracellular] + Phenylalanyl-Tyrosine [extracellular] -> H+ [cytosol] + Phenylalanyl-Tyrosine [cytosol]
   Genes: SLC15A1 or SLC15A2 Closed in the default model.

3061. Transport of PhetyrGln, Extracellular
   H+ [extracellular] + Phenylalanyl-Tyrosinyl-Glutamine [extracellular] -> H+ [cytosol] + Phenylalanyl-Tyrosinyl-Glutamine [cytosol]
   Genes: SLC15A1 or SLC15A2 Closed in the default model.

3062. Transport of PhetyrLys, Extracellular
   H+ [extracellular] + Phenylalanyl-Tyrosinyl-Lysine [extracellular] -> H+ [cytosol] + Phenylalanyl-Tyrosinyl-Lysine [cytosol]
   Genes: SLC15A1 or SLC15A2 Closed in the default model.

3063. Transport of ProArgAsp, Extracellular
   H+ [extracellular] + Prolyl-Arginyl-Aspartate [extracellular] -> H+ [cytosol] + Prolyl-Arginyl-Aspartate [cytosol]
   Genes: SLC15A1 or SLC15A2 Closed in the default model.

3064. Transport of ProArgCys, Extracellular
   H+ [extracellular] + Prolyl-Arginyl-Cysteine [extracellular] -> H+ [cytosol] + Prolyl-Arginyl-Cysteine [cytosol]
   Genes: SLC15A1 or SLC15A2 Closed in the default model.

3065. Transport of ProAsnCys, Extracellular
   H+ [extracellular] + Prolyl-Asparaginyl-Cysteine [extracellular] -> H+ [cytosol] + Prolyl-Asparaginyl-Cysteine [cytosol]
   Genes: SLC15A1 or SLC15A2 Closed in the default model.

3066. Transport of ProCys, Extracellular
   H+ [extracellular] + Prolyl-Cysteine [extracellular] -> H+ [cytosol] + Prolyl-Cysteine [cytosol]
   Genes: SLC15A1 or SLC15A2 Closed in the default model.

3067. Transport of ProGlnPro, Extracellular
   H+ [extracellular] + Prolyl-Glutaminyl-Proline [extracellular] -> H+ [cytosol] + Prolyl-Glutaminyl-Proline [cytosol]
   Genes: SLC15A1 or SLC15A2 Closed in the default model.

3068. Transport of ProGluLys, Extracellular
   H+ [extracellular] + Prolyl-Glutamatsyl-Lysine [extracellular] -> H+ [cytosol] + Prolyl-Glutamatsyl-Lysine [cytosol]
   Genes: SLC15A1 or SLC15A2 Closed in the default model.

3069. Transport of ProHis, Extracellular
   H+ [extracellular] + Prolyl-Histidine [extracellular] -> H+ [cytosol] + Prolyl-Histidine [cytosol]
   Genes: SLC15A1 or SLC15A2 Closed in the default model.

3070. Transport of ProHistyr, Extracellular
   H+ [extracellular] + Prolyl-Histidyl-Tyrosine [extracellular] -> H+ [cytosol] + Prolyl-Histidyl-Tyrosine [cytosol]
   Genes: SLC15A1 or SLC15A2 Closed in the default model.

3071. Transport of ProLeuArg, Extracellular
   H+ [extracellular] + Prolyl-Leucyl-Arginine [extracellular] -> H+ [cytosol] + Prolyl-Leucyl-Arginine [cytosol]
   Genes: SLC15A1 or SLC15A2 Closed in the default model.

3072. Transport of ProLysPro, Extracellular
   H+ [extracellular] + Prolyl-Lysyl-Proline [extracellular] -> H+ [cytosol] + Prolyl-Lysyl-Proline [cytosol]
   Genes: SLC15A1 or SLC15A2 Closed in the default model.

3073. Transport of ProPhe, Extracellular
   H+ [extracellular] + Prolyl-Phenylalanine [extracellular] -> H+ [cytosol] + Prolyl-Phenylalanine [cytosol]
   Genes: SLC15A1 or SLC15A2 Closed in the default model.

3074. Transport of ProProArg, Extracellular
   H+ [extracellular] + Prolyl-Prolyl-Arginine [extracellular] -> H+ [cytosol] + Prolyl-Prolyl-Arginine [cytosol]
   Genes: SLC15A1 or SLC15A2 Closed in the default model.

3075. Transport of ProProPro, Extracellular
   H+ [extracellular] + Prolyl-Prolyl-Proline [extracellular] -> H+ [cytosol] + Prolyl-Prolyl-Proline [cytosol]
   Genes: SLC15A1 or SLC15A2 Closed in the default model.

3076. Transport of ProTrpLys, Extracellular
   H+ [extracellular] + Prolyl-Tryptophanyl-Lysine [extracellular] -> H+ [cytosol] + Prolyl-Tryptophanyl-Lysine [cytosol]
   Genes: SLC15A1 or SLC15A2 Closed in the default model.

3077. Transport of ProTrpThr, Extracellular
   H+ [extracellular] + Prolyl-Tryptophanyl-Threonine [extracellular] -> H+ [cytosol] + Prolyl-Tryptophanyl-Threonine [cytosol]
   Genes: SLC15A1 or SLC15A2 Closed in the default model.

3078. Transport of ProValGln, Extracellular
   H+ [extracellular] + Prolyl-Valyl-Glutamine [extracellular] -> H+ [cytosol] + Prolyl-Valyl-Glutamine [cytosol]
   Genes: SLC15A1 or SLC15A2 Closed in the default model.

3079. Transport of SerArgAla, Extracellular
   H+ [extracellular] + Seryl-Arginyl-Alanine [extracellular] -> H+ [cytosol] + Seryl-Arginyl-Alanine [cytosol]
   Genes: SLC15A1 or SLC15A2 Closed in the default model.

3080. Transport of SerArgTrp, Extracellular
   H+ [extracellular] + Seryl-Arginyl-Tryptophan [extracellular] -> H+ [cytosol] + Seryl-Arginyl-Tryptophan [cytosol]
   Genes: SLC15A1 or SLC15A2 Closed in the default model.

3081. Transport of SerCysArg, Extracellular
   H+ [extracellular] + Seryl-Cysteinyl-Arginine [extracellular] -> H+ [cytosol] + Seryl-Cysteinyl-Arginine [cytosol]
   Genes: SLC15A1 or SLC15A2 Closed in the default model.

3082. Transport of SerGlyGlu, Extracellular
   H+ [extracellular] + Seryl-Glycyl-Glutamate [extracellular] -> H+ [cytosol] + Seryl-Glycyl-Glutamate [cytosol]
   Genes: SLC15A1 or SLC15A2 Closed in the default model.

3083. Transport of SerLysHis, Extracellular
   H+ [extracellular] + Seryl-Lysyl-Histidine [extracellular] -> H+ [cytosol] + Seryl-Lysyl-Histidine [cytosol]
   Genes: SLC15A1 or SLC15A2 Closed in the default model.

3084. Transport of SerPheLys, Extracellular
   H+ [extracellular] + Seryl-Phenylalanyl-Lysine [extracellular] -> H+ [cytosol] + Seryl-Phenylalanyl-Lysine [cytosol]
   Genes: SLC15A1 or SLC15A2 Closed in the default model.

3085. Transport of SerTrpHis, Extracellular
   H+ [extracellular] + Seryl-Tryptophanyl-Histidine [extracellular] -> H+ [cytosol] + Seryl-Tryptophanyl-Histidine [cytosol]
   Genes: SLC15A1 or SLC15A2 Closed in the default model.

3086. Transport of ThrArgtyr, Extracellular
   H+ [extracellular] + Threonyl-Arginyl-Tyrosine [extracellular] -> H+ [cytosol] + Threonyl-Arginyl-Tyrosine [cytosol]
   Genes: SLC15A1 or SLC15A2 Closed in the default model.

3087. Transport of ThrAsntyr, Extracellular
   H+ [extracellular] + Threonyl-Asparaginyl-Tyrosine [extracellular] -> H+ [cytosol] + Threonyl-Asparaginyl-Tyrosine [cytosol]
   Genes: SLC15A1 or SLC15A2 Closed in the default model.

3088. Transport of ThrGlnGlu, Extracellular
   H+ [extracellular] + Threonyl-Glutaminyl-Glutamate [extracellular] -> H+ [cytosol] + Threonyl-Glutaminyl-Glutamate [cytosol]
   Genes: SLC15A1 or SLC15A2 Closed in the default model.

3089. Transport of ThrGlntyr, Extracellular
   H+ [extracellular] + Threonyl-Glutaminyl-Tyrosine [extracellular] -> H+ [cytosol] + Threonyl-Glutaminyl-Tyrosine [cytosol]
   Genes: SLC15A1 or SLC15A2 Closed in the default model.

3090. Transport of ThrHisHis, Extracellular
   H+ [extracellular] + Threonyl-Histidinyl-Histidine [extracellular] -> H+ [cytosol] + Threonyl-Histidinyl-Histidine [cytosol]
   Genes: SLC15A1 or SLC15A2 Closed in the default model.

3091. Transport of ThrIleArg, Extracellular
   H+ [extracellular] + Threonyl-Isoleucyl-Arginine [extracellular] -> H+ [cytosol] + Threonyl-Isoleucyl-Arginine [cytosol]
   Genes: SLC15A1 or SLC15A2 Closed in the default model.

3092. Transport of ThrMetArg, Extracellular
   H+ [extracellular] + Threonyl-Methionyl-Arginine [extracellular] -> H+ [cytosol] + Threonyl-Methionyl-Arginine [cytosol]
   Genes: SLC15A1 or SLC15A2 Closed in the default model.

3093. Transport of ThrPheArg, Extracellular
   H+ [extracellular] + Threonyl-Phenylalanyl-Arginine [extracellular] -> H+ [cytosol] + Threonyl-Phenylalanyl-Arginine [cytosol]
   Genes: SLC15A1 or SLC15A2 Closed in the default model.

3094. Transport of ThrSerArg, Extracellular
   H+ [extracellular] + Threonyl-Seryl-Arginine [extracellular] -> H+ [cytosol] + Threonyl-Seryl-Arginine [cytosol]
   Genes: SLC15A1 or SLC15A2 Closed in the default model.

3095. Transport of ThrThrArg, Extracellular
   H+ [extracellular] + Threonyl-Threonyl-Arginine [extracellular] -> H+ [cytosol] + Threonyl-Threonyl-Arginine [cytosol]
   Genes: SLC15A1 or SLC15A2 Closed in the default model.

3096. Transport of ThrtyrMet, Extracellular
   H+ [extracellular] + Threonyl-Tyrosyl-Methionine [extracellular] -> H+ [cytosol] + Threonyl-Tyrosyl-Methionine [cytosol]
   Genes: SLC15A1 or SLC15A2 Closed in the default model.

3097. Transport of TrpAlaPro, Extracellular
   H+ [extracellular] + Tryptophanyl-Alanyl-Proline [extracellular] -> H+ [cytosol] + Tryptophanyl-Alanyl-Proline [cytosol]
   Genes: SLC15A1 or SLC15A2 Closed in the default model.

3098. Transport of TrpArgAla, Extracellular
   H+ [extracellular] + Tryptophanyl-Arginyl-Alanine [extracellular] -> H+ [cytosol] + Tryptophanyl-Arginyl-Alanine [cytosol]
   Genes: SLC15A1 or SLC15A2 Closed in the default model.

3099. Transport of TrpAspAsp, Extracellular
   H+ [extracellular] + Tryptophanyl-Aspartyl-Aspartate [extracellular] -> H+ [cytosol] + Tryptophanyl-Aspartyl-Aspartate [cytosol]
   Genes: SLC15A1 or SLC15A2 Closed in the default model.

3100. Transport of TrpGlnGln, Extracellular
   H+ [extracellular] + Tryptophanyl-Glutaminyl-Glutamine [extracellular] -> H+ [cytosol] + Tryptophanyl-Glutaminyl-Glutamine [cytosol]
   Genes: SLC15A1 or SLC15A2 Closed in the default model.

3101. Transport of TrpGluGly, Extracellular
   H+ [extracellular] + Tryptophanyl-Glutamyl-Glycine [extracellular] -> H+ [cytosol] + Tryptophanyl-Glutamyl-Glycine [cytosol]
   Genes: SLC15A1 or SLC15A2 Closed in the default model.

3102. Transport of TrpGluLeu, Extracellular
   H+ [extracellular] + Tryptophanyl-Glutamyl-Leucine [extracellular] -> H+ [cytosol] + Tryptophanyl-Glutamyl-Leucine [cytosol]
   Genes: SLC15A1 or SLC15A2 Closed in the default model.

3103. Transport of TrpGluPro, Extracellular
   H+ [extracellular] + Tryptophanyl-Glutamyl-Proline [extracellular] -> H+ [cytosol] + Tryptophanyl-Glutamyl-Proline [cytosol]
   Genes: SLC15A1 or SLC15A2 Closed in the default model.

3104. Transport of TrpGlutyr, Extracellular
   H+ [extracellular] + Tryptophanyl-Glutamyl-Tyrosine [extracellular] -> H+ [cytosol] + Tryptophanyl-Glutamyl-Tyrosine [cytosol]
   Genes: SLC15A1 or SLC15A2 Closed in the default model.

3105. Transport of TrpGlyLeu, Extracellular
   H+ [extracellular] + Tryptophanyl-Glycyl-Leucine [extracellular] -> H+ [cytosol] + Tryptophanyl-Glycyl-Leucine [cytosol]
   Genes: SLC15A1 or SLC15A2 Closed in the default model.

3106. Transport of TrpGlyPhe, Extracellular
   H+ [extracellular] + Tryptophanyl-Glycyl-Phenylalanine [extracellular] -> H+ [cytosol] + Tryptophanyl-Glycyl-Phenylalanine [cytosol]
   Genes: SLC15A1 or SLC15A2 Closed in the default model.

3107. Transport of TrpGlyVal, Extracellular
   H+ [extracellular] + Tryptophanyl-Glycyl-Valine [extracellular] -> H+ [cytosol] + Tryptophanyl-Glycyl-Valine [cytosol]
   Genes: SLC15A1 or SLC15A2 Closed in the default model.

3108. Transport of TrpHisMet, Extracellular
   H+ [extracellular] + Tryptophanyl-Histidyl-Methionine [extracellular] -> H+ [cytosol] + Tryptophanyl-Histidyl-Methionine [cytosol]
   Genes: SLC15A1 or SLC15A2 Closed in the default model.

3109. Transport of TrpIleLys, Extracellular
   H+ [extracellular] + Tryptophanyl-Isoleucyl-Lysine [extracellular] -> H+ [cytosol] + Tryptophanyl-Isoleucyl-Lysine [cytosol]
   Genes: SLC15A1 or SLC15A2 Closed in the default model.

3110. Transport of TrpIleTrp, Extracellular
   H+ [extracellular] + Tryptophanyl-Isoleucyl-Tryptophan [extracellular] -> H+ [cytosol] + Tryptophanyl-Isoleucyl-Tryptophan [cytosol]
   Genes: SLC15A1 or SLC15A2 Closed in the default model.

3111. Transport of TrpLeuVal, Extracellular
   H+ [extracellular] + Tryptophanyl-Leucyl-Valine [extracellular] -> H+ [cytosol] + Tryptophanyl-Leucyl-Valine [cytosol]
   Genes: SLC15A1 or SLC15A2 Closed in the default model.

3112. Transport of TrpLys, Extracellular
   H+ [extracellular] + Tryptophanyl-Lysine [extracellular] -> H+ [cytosol] + Tryptophanyl-Lysine [cytosol]
   Genes: SLC15A1 or SLC15A2 Closed in the default model.

3113. Transport of TrpMetArg, Extracellular
   H+ [extracellular] + Tryptophanyl-Methionyl-Arginine [extracellular] -> H+ [cytosol] + Tryptophanyl-Methionyl-Arginine [cytosol]
   Genes: SLC15A1 or SLC15A2 Closed in the default model.

3114. Transport of TrpMetVal, Extracellular
   H+ [extracellular] + Tryptophanyl-Methionyl-Valine [extracellular] -> H+ [cytosol] + Tryptophanyl-Methionyl-Valine [cytosol]
   Genes: SLC15A1 or SLC15A2 Closed in the default model.

3115. Transport of TrpPhe, Extracellular
   H+ [extracellular] + Tryptophanyl-Phenylalanine [extracellular] -> H+ [cytosol] + Tryptophanyl-Phenylalanine [cytosol]
   Genes: SLC15A1 or SLC15A2 Closed in the default model.

3116. Transport of TrpProGly, Extracellular
   H+ [extracellular] + Tryptophanyl-Prolyl-Glycine [extracellular] -> H+ [cytosol] + Tryptophanyl-Prolyl-Glycine [cytosol]
   Genes: SLC15A1 or SLC15A2 Closed in the default model.

3117. Transport of TrpProLeu, Extracellular
   H+ [extracellular] + Tryptophanyl-Prolyl-Leucine [extracellular] -> H+ [cytosol] + Tryptophanyl-Prolyl-Leucine [cytosol]
   Genes: SLC15A1 or SLC15A2 Closed in the default model.

3118. Transport of TrpProVal, Extracellular
   H+ [extracellular] + Tryptophanyl-Prolyl-Valine [extracellular] -> H+ [cytosol] + Tryptophanyl-Prolyl-Valine [cytosol]
   Genes: SLC15A1 or SLC15A2 Closed in the default model.

3119. Transport of TrpSertyr, Extracellular
   H+ [extracellular] + Tryptophanyl-Seryl-Tyrosine [extracellular] -> H+ [cytosol] + Tryptophanyl-Seryl-Tyrosine [cytosol]
   Genes: SLC15A1 or SLC15A2 Closed in the default model.

3120. Transport of TrpThrGlu, Extracellular
   H+ [extracellular] + Tryptophanyl-Threonyl-Glutamate [extracellular] -> H+ [cytosol] + Tryptophanyl-Threonyl-Glutamate [cytosol]
   Genes: SLC15A1 or SLC15A2 Closed in the default model.

3121. Transport of TrpThrIle, Extracellular
   H+ [extracellular] + Tryptophanyl-Threonyl-Isoleucine [extracellular] -> H+ [cytosol] + Tryptophanyl-Threonyl-Isoleucine [cytosol]
   Genes: SLC15A1 or SLC15A2 Closed in the default model.

3122. Transport of TrpThrtyr, Extracellular
   H+ [extracellular] + Tryptophanyl-Threonyl-Tyrosine [extracellular] -> H+ [cytosol] + Tryptophanyl-Threonyl-Tyrosine [cytosol]
   Genes: SLC15A1 or SLC15A2 Closed in the default model.

3123. Transport of TrptyrGln, Extracellular
   H+ [extracellular] + Tryptophanyl-Tyrosyl-Glutamine [extracellular] -> H+ [cytosol] + Tryptophanyl-Tyrosyl-Glutamine [cytosol]
   Genes: SLC15A1 or SLC15A2 Closed in the default model.

3124. Transport of Trptyrtyr, Extracellular
   H+ [extracellular] + Tryptophanyl-Tyrosyl-Tyrosine [extracellular] -> H+ [cytosol] + Tryptophanyl-Tyrosyl-Tyrosine [cytosol]
   Genes: SLC15A1 or SLC15A2 Closed in the default model.

3125. Transport of TrpValAsp, Extracellular
   H+ [extracellular] + Tryptophanyl-Valyl-Aspartate [extracellular] -> H+ [cytosol] + Tryptophanyl-Valyl-Aspartate [cytosol]
   Genes: SLC15A1 or SLC15A2 Closed in the default model.

3126. Transport of TyrAla, Extracellular
   H+ [extracellular] + Tyrosyl-Alanine [extracellular] -> H+ [cytosol] + Tyrosyl-Alanine [cytosol]
   Genes: SLC15A1 or SLC15A2 Closed in the default model.

3127. Transport of TyrAlaPhe, Extracellular
   H+ [extracellular] + Tyrosyl-Alaninyl-Phenylalanine [extracellular] -> H+ [cytosol] + Tyrosyl-Alaninyl-Phenylalanine [cytosol]
   Genes: SLC15A1 or SLC15A2 Closed in the default model.

3128. Transport of TyrArgGlu, Extracellular
   H+ [extracellular] + Tyrosyl-Arginyl-Glutamate [extracellular] -> H+ [cytosol] + Tyrosyl-Arginyl-Glutamate [cytosol]
   Genes: SLC15A1 or SLC15A2 Closed in the default model.

3129. Transport of TyrArgSer, Extracellular
   H+ [extracellular] + Tyrosyl-Arginyl-Serine [extracellular] -> H+ [cytosol] + Tyrosyl-Arginyl-Serine [cytosol]
   Genes: SLC15A1 or SLC15A2 Closed in the default model.

3130. Transport of TyrAspArg, Extracellular
   H+ [extracellular] + Tyrosyl-Aspartyl-Arginine [extracellular] -> H+ [cytosol] + Tyrosyl-Aspartyl-Arginine [cytosol]
   Genes: SLC15A1 or SLC15A2 Closed in the default model.

3131. Transport of TyrCysGly, Extracellular
   H+ [extracellular] + Tyrosyl-Cysteinyl-Glycine [extracellular] -> H+ [cytosol] + Tyrosyl-Cysteinyl-Glycine [cytosol]
   Genes: SLC15A1 or SLC15A2 Closed in the default model.

3132. Transport of TyrCysThr, Extracellular
   H+ [extracellular] + Tyrosyl-Cysteinyl-Threonine [extracellular] -> H+ [cytosol] + Tyrosyl-Cysteinyl-Threonine [cytosol]
   Genes: SLC15A1 or SLC15A2 Closed in the default model.

3133. Transport of TyrGlu, Extracellular
   H+ [extracellular] + Tyrosyl-Glutamate [extracellular] -> H+ [cytosol] + Tyrosyl-Glutamate [cytosol]
   Genes: SLC15A1 or SLC15A2 Closed in the default model.

3134. Transport of TyrLeuArg, Extracellular
   H+ [extracellular] + Tyrosyl-Leucyl-Arginine [extracellular] -> H+ [cytosol] + Tyrosyl-Leucyl-Arginine [cytosol]
   Genes: SLC15A1 or SLC15A2 Closed in the default model.

3135. Transport of TyrPhetyr, Extracellular
   H+ [extracellular] + Tyrosyl-Phenylalanyl-Tyrosine [extracellular] -> H+ [cytosol] + Tyrosyl-Phenylalanyl-Tyrosine [cytosol]
   Genes: SLC15A1 or SLC15A2 Closed in the default model.

3136. Transport of TyrThr, Extracellular
   H+ [extracellular] + Tyrosyl-Threonine [extracellular] -> H+ [cytosol] + Tyrosyl-Threonine [cytosol]
   Genes: SLC15A1 or SLC15A2 Closed in the default model.

3137. Transport of TyrTrpPhe, Extracellular
   H+ [extracellular] + Tyrosyl-Tryptophanyl-Phenylalanine [extracellular] -> H+ [cytosol] + Tyrosyl-Tryptophanyl-Phenylalanine [cytosol]
   Genes: SLC15A1 or SLC15A2 Closed in the default model.

3138. Transport of Tyrtyr, Extracellular
   H+ [extracellular] + Tyrosyl-Tyrosine [extracellular] -> H+ [cytosol] + Tyrosyl-Tyrosine [cytosol]
   Genes: SLC15A1 or SLC15A2 Closed in the default model.

3139. Transport of TyrValMet, Extracellular
   H+ [extracellular] + Tyrosyl-Valyl-Methionine [extracellular] -> H+ [cytosol] + Tyrosyl-Valyl-Methionine [cytosol]
   Genes: SLC15A1 or SLC15A2 Closed in the default model.

3140. Transport of ValArgGly, Extracellular
   H+ [extracellular] + Valyl-Arginyl-Glycine [extracellular] -> H+ [cytosol] + Valyl-Arginyl-Glycine [cytosol]
   Genes: SLC15A1 or SLC15A2 Closed in the default model.

3141. Transport of ValHisAsn, Extracellular
   H+ [extracellular] + Valyl-Histidyl-Asparagine [extracellular] -> H+ [cytosol] + Valyl-Histidyl-Asparagine [cytosol]
   Genes: SLC15A1 or SLC15A2 Closed in the default model.

3142. Transport of ValLeuPhe, Extracellular
   H+ [extracellular] + Valyl-Leucyl-Phenylalanine [extracellular] -> H+ [cytosol] + Valyl-Leucyl-Phenylalanine [cytosol]
   Genes: SLC15A1 or SLC15A2 Closed in the default model.

3143. Transport of ValLystyr, Extracellular
   H+ [extracellular] + Valyl-Lysyl-Tyrosine [extracellular] -> H+ [cytosol] + Valyl-Lysyl-Tyrosine [cytosol]
   Genes: SLC15A1 or SLC15A2 Closed in the default model.

3144. Transport of ValPheArg, Extracellular
   H+ [extracellular] + Valyl-Phenylalanyl-Arginine [extracellular] -> H+ [cytosol] + Valyl-Phenylalanyl-Arginine [cytosol]
   Genes: SLC15A1 or SLC15A2 Closed in the default model.

3145. Transport of ValProTrp, Extracellular
   H+ [extracellular] + Valyl-Prolyl-Tryptophan [extracellular] -> H+ [cytosol] + Valyl-Prolyl-Tryptophan [cytosol]
   Genes: SLC15A1 or SLC15A2 Closed in the default model.

3146. Transport of ValSerArg, Extracellular
   H+ [extracellular] + Valyl-Seryl-Arginine [extracellular] -> H+ [cytosol] + Valyl-Seryl-Arginine [cytosol]
   Genes: SLC15A1 or SLC15A2 Closed in the default model.

3147. Transport of ValTrpPhe, Extracellular
   H+ [extracellular] + Valyl-Tryptophanyl-Phenylalanine [extracellular] -> H+ [cytosol] + Valyl-Tryptophanyl-Phenylalanine [cytosol]
   Genes: SLC15A1 or SLC15A2 Closed in the default model.

3148. Transport of ValTrpVal, Extracellular
   H+ [extracellular] + Valyl-Tryptophanyl-Valine [extracellular] -> H+ [cytosol] + Valyl-Tryptophanyl-Valine [cytosol]
   Genes: SLC15A1 or SLC15A2 Closed in the default model.

3149. Transport of ValVal, Extracellular
   H+ [extracellular] + Valyl-Valine [extracellular] -> H+ [cytosol] + Valyl-Valine [cytosol]
   Genes: SLC15A1 or SLC15A2 Closed in the default model.

3150. Transport of TrpGlyAsp, Extracellular
   H+ [extracellular] + Tryptophanyl-Glycyl-Aspartate [extracellular] -> H+ [cytosol] + Tryptophanyl-Glycyl-Aspartate [cytosol]
   Genes: SLC15A1 or SLC15A2 Closed in the default model.

3151. Transport of 1-Gamma-Linolenoyl-Cholesterol, Cholesterol-Ester (18:3, Delta 6, 9, 12)
   1-Gamma-Linolenoyl-Cholesterol, Cholesterol-Ester (18:3, Delta 6, 9, 12) [extracellular] <-> 1-Gamma-Linolenoyl-Cholesterol, Cholesterol-Ester (18:3, Delta 6, 9, 12) [cytosol]

3152. Intracellular Transport of 1-Gamma-Linolenoyl-Cholesterol, Cholesterol-Ester (18:3, Delta 6, 9, 12)
   1-Gamma-Linolenoyl-Cholesterol, Cholesterol-Ester (18:3, Delta 6, 9, 12) [cytosol] <-> 1-Gamma-Linolenoyl-Cholesterol, Cholesterol-Ester (18:3, Delta 6, 9, 12) [lysosome]

3153. Transport of 1-Gamma-Linolenoyl-Cholesterol, Cholesterol-Ester (18:2, Delta 9, 12)
   1-Linoleoyl-Cholesterol, Cholesterol-Ester (18:2, Delta 9, 12) [extracellular] <-> 1-Linoleoyl-Cholesterol, Cholesterol-Ester (18:2, Delta 9, 12) [cytosol]

3154. Intracellular Transport of 1-Linoleoyl-Cholesterol, Cholesterol-Ester (18:2, Delta 9, 12)
   1-Linoleoyl-Cholesterol, Cholesterol-Ester (18:2, Delta 9, 12) [cytosol] <-> 1-Linoleoyl-Cholesterol, Cholesterol-Ester (18:2, Delta 9, 12) [lysosome]

3155. Transport of 1-Vaccenoyl-Cholesterol, Cholesterol-Ester (18:1, Delta 11)
   1-Vaccenoyl-Cholesterol, Cholesterol-Ester (18:1, Delta 11) [extracellular] <-> 1-Vaccenoyl-Cholesterol, Cholesterol-Ester (18:1, Delta 11) [cytosol]

3156. Intracellular Transport of 1-Vaccenoyl-Cholesterol, Cholesterol-Ester (18:1, Delta 11)
   1-Vaccenoyl-Cholesterol, Cholesterol-Ester (18:1, Delta 11) [cytosol] <-> 1-Vaccenoyl-Cholesterol, Cholesterol-Ester (18:1, Delta 11) [lysosome]

3157. Transport of 1-Timnodnoyl-Cholesterol, Cholesterol-Ester (20:5, Delta 5, 8, 11, 14, 17)
   1-Timnodnoyl-Cholesterol, Cholesterol-Ester (20:5, Delta 5,8,11,14,17) [extracellular] <-> 1-Timnodnoyl-Cholesterol, Cholesterol-Ester (20:5, Delta 5,8,11,14,17) [cytosol]

3158. Intracellular Transport of 1-Timnodnoyl-Cholesterol, Cholesterol-Ester (20:5, Delta 5, 8, 11, 14, 17)
   1-Timnodnoyl-Cholesterol, Cholesterol-Ester (20:5, Delta 5,8,11,14,17) [cytosol] <-> 1-Timnodnoyl-Cholesterol, Cholesterol-Ester (20:5, Delta 5,8,11,14,17) [lysosome]

3159. Transport of Cholesteryl Arachidonate, Cholesterol-Ester (20:4, Delta 5, 8, 11, 14)
   Cholesteryl Arachidonate, Cholesterol-Ester (20:4, Delta 5,8,11,14) [extracellular] <-> Cholesteryl Arachidonate, Cholesterol-Ester (20:4, Delta 5,8,11,14) [cytosol]

3160. Intracellular Transport of Cholesteryl Arachidonate, Cholesterol-Ester (20:4, Delta 5, 8, 11, 14)
   Cholesteryl Arachidonate, Cholesterol-Ester (20:4, Delta 5,8,11,14) [cytosol] <-> Cholesteryl Arachidonate, Cholesterol-Ester (20:4, Delta 5,8,11,14) [lysosome]

3161. Transport of Cholesteryl Docosahexanoate, Cholesterol-Ester (22:6, Delta 4, 7, 10, 13, 16, 19)
   Cholesteryl Docosahexanoate, Cholesterol-Ester (22:6, Delta 4,7,10,13,16,19) [extracellular] <-> Cholesteryl Docosahexanoate, Cholesterol-Ester (22:6, Delta 4,7,10,13,16,19) [cytosol]

3162. Intracellular Transport of Cholesteryl Docosahexanoate, Cholesterol-Ester (22:6, Delta 4, 7, 10, 13, 16, 19)
   Cholesteryl Docosahexanoate, Cholesterol-Ester (22:6, Delta 4,7,10,13,16,19) [cytosol] <-> Cholesteryl Docosahexanoate, Cholesterol-Ester (22:6, Delta 4,7,10,13,16,19) [lysosome]

3163. Transport of 3-Hydroxy Butyryl Carnitine
   3-Hydroxy Butyryl Carnitine [extracellular] <-> 3-Hydroxy Butyryl Carnitine [cytosol]

3164. Transport of 3-Hydroxydodecanoylcarnitine
   3-Hydroxydodecanoylcarnitine [extracellular] -> 3-Hydroxydodecanoylcarnitine [cytosol] Closed in the default model.

3165. Transport of 3-Hydroxydecanoylcarnitine
   3-Hydroxydecanoylcarnitine [extracellular] -> 3-Hydroxydecanoylcarnitine [cytosol] Closed in the default model.

3166. Transport of 3-Hydroxyhexadecenoylcarnitine
   3-Hydroxyhexadecenoylcarnitine [extracellular] <-> 3-Hydroxyhexadecenoylcarnitine [cytosol]

3167. Transport of 3-Hydroxyhexadecanoylcarnitine
   3-Hydroxyhexadecanoylcarnitine [extracellular] <-> 3-Hydroxyhexadecanoylcarnitine [cytosol]

3168. Transport of 3-Hydroxy-Isovaleryl Carnitine
   3-Hydroxy-Isovaleryl Carnitine [extracellular] <-> 3-Hydroxy-Isovaleryl Carnitine [cytosol]

3169. Transport of 3-Hydroxyoctadecadienoylcarnitine
   3-Hydroxyoctadecadienoylcarnitine [extracellular] <-> 3-Hydroxyoctadecadienoylcarnitine [cytosol]

3170. Transport of 3-Hydroxyoctadecanoyl Carnitine
   3-Hydroxyoctadecanoyl Carnitine [extracellular] <-> 3-Hydroxyoctadecanoyl Carnitine [cytosol]

3171. Transport of 3-Hydroxy-Octadecenoyl Carnitine
   3-Hydroxy-Octadecenoyl Carnitine [extracellular] -> 3-Hydroxy-Octadecenoyl Carnitine [cytosol] Closed in the default model.

3172. Transport of 3-Hydroxy-Tetradecanoyl Carnitine
   3-Hydroxy-Tetradecanoyl Carnitine [extracellular] <-> 3-Hydroxy-Tetradecanoyl Carnitine [cytosol]

3173. Transport of 3-Hydroxy Tetradecenoyl-7-Carnitine
   3-Hydroxy Tetradecenoyl-7-Carnitine [extracellular] <-> 3-Hydroxy Tetradecenoyl-7-Carnitine [cytosol]

3174. Transport of 3-Hydroxy Trans7, 10-Hexadecadienoyl Carnitine
   3-Hydroxy Trans7,10-Hexadecadienoyl Carnitine [extracellular] <-> 3-Hydroxy Trans7,10-Hexadecadienoyl Carnitine [cytosol]

3175. Transport of 3-Hydroxy Trans5, 8Tetradecadienoyl Carnitine
   3-Hydroxy Trans5,8Tetradecadienoyl Carnitine [extracellular] <-> 3-Hydroxy Trans5,8Tetradecadienoyl Carnitine [cytosol]

3176. Transport of Decenoyl Carnitine
   Decenoyl Carnitine [extracellular] -> Decenoyl Carnitine [cytosol] Closed in the default model.

3177. Transport of Decanoyl Carnitine
   Decanoyl Carnitine [extracellular] <-> Decanoyl Carnitine [cytosol]

3178. Transport of Sebacoyl Carnitine
   Sebacoyl Carnitine [extracellular] <-> Sebacoyl Carnitine [cytosol]

3179. Transport of Dodecanedioyl Carnitine
   Dodecanedioyl Carnitine [extracellular] <-> Dodecanedioyl Carnitine [cytosol]

3180. Transport of Hexadecanedioic Acid Mono-L-Carnitine Ester
   Hexadecanedioic Acid Mono-L-Carnitine Ester [extracellular] <-> Hexadecanedioic Acid Mono-L-Carnitine Ester [cytosol]

3181. Transport of Malonyl Carnitine
   Malonyl Carnitine [extracellular] -> Malonyl Carnitine [cytosol] Closed in the default model.

3182. Transport of Succinyl Carnitine
   Succinyl Carnitine [extracellular] -> Succinyl Carnitine [cytosol] Closed in the default model.

3183. Transport of Tiglyl Carnitine
   Tiglyl Carnitine [extracellular] <-> Tiglyl Carnitine [cytosol]

3184. Transport of Glutaryl Carnitine
   Glutaryl Carnitine [extracellular] <-> Glutaryl Carnitine [cytosol]

3185. Transport of Adipoyl Carnitine
   Adipoyl Carnitine [extracellular] <-> Adipoyl Carnitine [cytosol]

3186. Transport of Octenoyl Carnitine
   Octenoyl Carnitine [extracellular] -> Octenoyl Carnitine [cytosol] Closed in the default model.

3187. Transport of Octanoyl Carnitine
   L-octanoylcarnitine [extracellular] <-> L-octanoylcarnitine [cytosol]

3188. Transport of Suberyl Carnitine
   Suberyl Carnitine [extracellular] <-> Suberyl Carnitine [cytosol]

3189. Transport of Lauroyl Carnitine
   Lauroyl Carnitine [extracellular] -> Lauroyl Carnitine [cytosol] Closed in the default model.

3190. Transport of Dodecenoyl Carnitine
   Dodecenoyl Carnitine [extracellular] -> Dodecenoyl Carnitine [cytosol] Closed in the default model.

3191. Transport of Decadienoyl Carnitine
   Decadienoyl Carnitine [extracellular] -> Decadienoyl Carnitine [cytosol] Closed in the default model.

3192. Transport of Isovaleryl Carnitine
   Isovaleryl Carnitine [extracellular] <-> Isovaleryl Carnitine [cytosol]

3193. Transport of Tetradecadienoyl Carnitine
   Tetradecadienoyl Carnitine [extracellular] -> Tetradecadienoyl Carnitine [cytosol] Closed in the default model.

3194. Transport of Tetradecenoyl Carnitine
   Tetradecenoyl Carnitine [extracellular] -> Tetradecenoyl Carnitine [cytosol] Closed in the default model.

3195. Intracellular Transport for Benzoyl-Glycine
   hippurate [mitochondria] <-> hippurate [cytosol]

3196. Transport of Hippurate (Benzoylglycine), Extracellular
   hippurate [cytosol] <-> hippurate [extracellular]

3197. Transport of Phenylacetylglycine, Mitochondrial
   phenylacetylglycine [mitochondria] -> phenylacetylglycine [cytosol]
   MetaNetX MNXR157011 Closed in the default model.